Path2Models BMID000000141389: Valine, leucine and isoleucine biosynthesis
Organism: Desulfurispirillum indicum (strain ATCC BAA-1389 / S5)
25 reactions and 22 genes.
The model assigns no subsystems; reactions are grouped by the KEGG pathway of their KEGG reaction, so a group may be only a fragment of its pathway. Arrows are two-way because the pipeline did not curate directions.

reaction | equation | compartment | EC | gene rule | PMID
R03898 | H2O + citraconate(2-) ⇌ D-erythro-3-methylmalate(2-) | intracellular | 4.2.1.35 | Selin_0391 or Selin_0392 | -
(2R,3S)-3-methylmalate:NAD+ oxidoreductase | NADH(2-) + CO(2) + 2-oxobutanoate ⇌ D-erythro-3-methylmalate(2-) + NAD(+) | intracellular | 1.1.1.85, 1.1.1.n5 | Selin_2104 | -
3-Isopropylmalate:NAD+ oxidoreductase | H(+) + NADH(2-) + (2S)-2-isopropyl-3-oxosuccinate(2-) ⇌ NAD(+) + (2R,3S)-3-isopropylmalate(2-) | intracellular | 1.1.1.85 | Selin_2104 or MetaCyc_GHGZ_2147_MONOMER | -
3-Isopropylmalate hydro-lyase | (2R,3S)-3-isopropylmalate(2-) ⇌ 2-isopropylmaleate(2-) + H2O | intracellular | 4.2.1.33 | Selin_0391 or Selin_0392 or MetaCyc_GHGZ_397_MONOMER | -
2-Isopropylmalate hydro-lyase | (2S)-2-isopropylmalate(2-) ⇌ 2-isopropylmaleate(2-) + H2O | intracellular | 4.2.1.33 | Selin_0391 or Selin_0392 or MetaCyc_GHGZ_397_MONOMER | -
L-leucine:NAD+ oxidoreductase (deaminating) | H(+) + NADH(2-) + NH4(+) + 4-methyl-2-oxopentanoate ⇌ L-leucine zwitterion + H2O + NAD(+) | intracellular | 1.4.1.9 | Selin_1615 | -
L-Leucine:2-oxoglutarate aminotransferase | 4-methyl-2-oxopentanoate + L-glutamate ⇌ L-leucine zwitterion + 2-oxoglutarate | intracellular | 2.6.1.42, 2.6.1.6, 2.6.1.67 | Selin_1615 or MetaCyc_GHGZ_1648_MONOMER | -
L-Valine:2-oxoglutarate aminotransferase | 3-methyl-2-oxobutanoate + L-glutamate ⇌ L-valine zwitterion + 2-oxoglutarate | intracellular | 2.6.1.42, 2.6.1.6 | Selin_1615 or Selin_2265 or MetaCyc_GHGZ_1648_MONOMER | -
L-Isoleucine:2-oxoglutarate aminotransferase | 2-oxoglutarate + L-isoleucine zwitterion ⇌ (S)-3-methyl-2-oxovalerate + L-glutamate | intracellular | 2.6.1.42, 2.6.1.67 | Selin_1615 or MetaCyc_GHGZ_1648_MONOMER | -
(R)-2,3-Dihydroxy-3-methylpentanoate hydro-lyase | H2O + (S)-3-methyl-2-oxovalerate ⇌ (2R,3R)-2,3-dihydroxy-3-methylpentanoate | intracellular | 4.2.1.9 | Selin_0103 or MetaCyc_GHGZ_104_MONOMER | -
(R)-2,3-Dihydroxy-3-methylpentanoate:NADP+ oxidoreductase (isomerizing) | H(+) + (R)-3-hydroxy-3-methyl-2-oxopentanoate + NADPH ⇌ (2R,3R)-2,3-dihydroxy-3-methylpentanoate + NADP(+) | intracellular | 1.1.1.86 | Selin_0695 | -
(R)-2,3-Dihydroxy-3-methylbutanoate:NADP+ oxidoreductase (isomerizing) | H(+) + 3-hydroxy-3-methyl-2-oxobutanoate + NADPH ⇌ NADP(+) + 2,3-dihydroxy-3-methylbutanoate | intracellular | 1.1.1.86 | Selin_0695 | -
2,3-Dihydroxy-3-methylbutanoate hydro-lyase | 2,3-dihydroxy-3-methylbutanoate ⇌ H2O + 3-methyl-2-oxobutanoate | intracellular | 4.2.1.9 | Selin_0103 or MetaCyc_GHGZ_104_MONOMER | -
acetyl-CoA:3-methyl-2-oxobutanoate C-acetyltransferase (thioester-hydrolysing, carboxymethyl-forming) | H2O + acetyl-CoA(4-) + 3-methyl-2-oxobutanoate ⇌ H(+) + CoA + (2S)-2-isopropylmalate(2-) | intracellular | 2.3.3.13, 4.1.3.12 | Selin_0019 or Selin_0207 or Selin_0295 or MetaCyc_GHGZ_300_MONOMER | -
L-Valine:pyruvate aminotransferase | 3-methyl-2-oxobutanoate + L-alanine zwitterion ⇌ L-valine zwitterion + pyruvate | intracellular | 2.6.1.66 | Selin_2265 or Selin_1615 | -
pyruvate:2-oxobutanoate acetaldehydetransferase (decarboxylating) | H(+) + 2-oxobutanoate + pyruvate ⇌ (S)-2-hydroxy-2-ethyl-3-oxobutanoate + CO(2) | intracellular | 2.2.1.6, 4.1.3.18 | Selin_0104 or Selin_0105 or MetaCyc_GHGZ_105_MONOMER or MetaCyc_GHGZ_106_MONOMER | -
(S)-2-Aceto-2-hydroxybutanoate:NADP+ oxidoreductase (isomerizing) | (S)-2-hydroxy-2-ethyl-3-oxobutanoate ⇌ (R)-3-hydroxy-3-methyl-2-oxopentanoate | intracellular | 1.1.1.86, 5.4.99.3 | Selin_0695 | -
pyruvate:pyruvate acetaldehydetransferase (decarboxylating) | H(+) + 2 pyruvate ⇌ CO(2) + 2-acetyllactate | intracellular | 2.2.1.6, 4.1.3.18 | Selin_0104 or Selin_0105 or MetaCyc_GHGZ_105_MONOMER or MetaCyc_GHGZ_106_MONOMER | -
2-Acetolactate methylmutase | 3-hydroxy-3-methyl-2-oxobutanoate ⇌ 2-acetyllactate | intracellular | 1.1.1.86, 5.4.99.3 | Selin_0695 | -
R01652 | H(+) + (2S)-2-isopropyl-3-oxosuccinate(2-) ⇌ CO(2) + 4-methyl-2-oxopentanoate | intracellular | 1.1.1.85 | Selin_2104 | -
R07399 | H2O + acetyl-CoA(4-) + pyruvate ⇌ H(+) + CoA + D-citramalate(2-) | intracellular | 2.3.1.182 | MetaCyc_GHGZ_212_MONOMER | -
(R)-2-Methylmalate hydro-lyase | H2O + citraconate(2-) ⇌ D-citramalate(2-) | intracellular | 4.2.1.35 | Selin_0391 or Selin_0392 | -
L-Valine:NAD+ oxidoreductase(deaminating) | H(+) + NADH(2-) + NH4(+) + 3-methyl-2-oxobutanoate ⇌ L-valine zwitterion + H2O + NAD(+) | intracellular | 1.4.1.23, 1.4.1.9 | Selin_1615 or Selin_2265 | -
L-Isoleucine:NAD+ oxidoreductase(deaminating) | H2O + L-isoleucine zwitterion + NAD(+) ⇌ H(+) + NADH(2-) + NH4(+) + (S)-3-methyl-2-oxovalerate | intracellular | 1.4.1.9 | Selin_1615 | -
L-threonine ammonia-lyase (2-oxobutanoate-forming) | NH4(+) + 2-oxobutanoate ⇌ L-threonine zwitterion | intracellular | 4.3.1.19 | Selin_1612 or MetaCyc_GHGZ_1645_MONOMER | -

Genes: Selin_1612, MetaCyc_GHGZ_1645_MONOMER, Selin_1615, Selin_2265, MetaCyc_GHGZ_1648_MONOMER, Selin_0391, Selin_0392, Selin_2104, Selin_0695, MetaCyc_GHGZ_397_MONOMER, MetaCyc_GHGZ_2147_MONOMER, Selin_0019, Selin_0207, Selin_0295, MetaCyc_GHGZ_300_MONOMER, Selin_0103, MetaCyc_GHGZ_104_MONOMER, Selin_0104, Selin_0105, MetaCyc_GHGZ_105_MONOMER, MetaCyc_GHGZ_106_MONOMER, MetaCyc_GHGZ_212_MONOMER